Terpenoid backbone biosynthesis in an organism or community that the file does not name
Subsystem of SRR9222191.asm1 (Gibbons-Lab/2021_microbiome_course_data), a genome-scale metabolic model of an organism or community that the file does not name. It holds 4 reactions and 4 genes.
The model file names no subsystems; reactions are grouped by the subsystem or pathway that their identifiers have in BiGG, VMH, KEGG or MetaCyc, so a group may be only a fragment of its pathway.

1. Geranylgeranyltranstransferase, EC 2.5.1.81
   Geranylgeranyl diphosphate + Isopentenyl diphosphate → All trans Pentaprenyl diphosphate + Diphosphate  (cytosol)
   Genes: k79_136_43 or k79_141_78 or k79_35_51

2. Trans pentaprenyltranstransferase, EC 2.5.1.-
   Isopentenyl diphosphate + All trans Pentaprenyl diphosphate → All trans Hexaprenyl diphosphate + Diphosphate  (cytosol)
   Genes: k79_141_78 or k79_35_51

3. MECDPDH4E
   2-C-methyl-D-erythritol 2,4-cyclodiphosphate + Reduced ferredoxin + H+ ⇌ Oxidized ferredoxin + 1-hydroxy-2-methyl-2-(E)-butenyl 4-diphosphate + H2O  (cytosol)
   Genes: k79_139_167

4. 2C-methyl-D-erythritol 2,4 cyclodiphosphate dehydratase
   2-C-methyl-D-erythritol 2,4-cyclodiphosphate + Nicotinamide adenine dinucleotide phosphate - reduced → 1-hydroxy-2-methyl-2-(E)-butenyl 4-diphosphate + H2O + Nicotinamide adenine dinucleotide phosphate  (cytosol)
   Genes: k79_139_167

Genes: k79_136_43, k79_141_78, k79_35_51, k79_139_167